KBase model GCF_000816085.1: Purine metabolism
Organism: Staphylococcus hyicus
54 reactions and 44 genes.
The model file names no subsystems; reactions are grouped by the subsystem or pathway that their identifiers have in BiGG, VMH, KEGG or MetaCyc, so a group may be only a fragment of its pathway.

1. ATP:AMP phosphotransferase, EC 2.7.4.3
   ATP + AMP + H+ <-> 2 ADP  (cytosol)
   Genes: SHYC_RS03165
   KEGG R00127

2. 1-(5-Phospho-D-ribosyl)-5-amino-4-imidazolecarboxylate carboxy-lyase, EC 4.1.1.21
   H+ + 5'-Phosphoribosyl-4-carboxy-5-aminoimidazole -> CO2 + AIR  (cytosol)
   Genes: (purK and purE) or purK or purE
   KEGG R04209

3. 2-(Formamido)-N1-(5-phosphoribosyl)acetamidine cyclo-ligase (ADP-forming), EC 6.3.3.1
   ATP + 5'-Phosphoribosylformylglycinamidine <-> ADP + Phosphate + H+ + AIR  (cytosol)
   Genes: purM
   KEGG R04208

4. 2'-Deoxyguanosine 5'-triphosphate:oxydized-thioredoxin 2'-oxidoreductase, EC 1.17.4.2
   GTP + trdrd -> H2O + dGTP + trdox  (cytosol)
   Genes: nrdD
   KEGG R02020

5. ATP:dGDP phosphotransferase, EC 2.7.4.6
   ATP + dGDP <-> ADP + dGTP  (cytosol)
   Genes: ndk
   KEGG R01857

6. rxn04457
   5-Hydroxy-2-oxo-4-ureido-2,5-dihydro-1H-imidazole-5-carboxylate -> CO2 + (R)-Allantoin  (cytosol)
   KEGG R06605

7. 5-phosphoribosylamine:diphosphate phospho-alpha-D-ribosyltransferase (glutamate-amidating), EC 2.4.2.14
   H2O + L-Glutamine + PRPP -> PPi + L-Glutamate + H+ + 5-Phosphoribosylamine  (cytosol)
   Genes: purF
   KEGG R01072

8. 5-Phospho-D-ribosylamine:glycine ligase (ADP-forming), EC 6.3.4.13
   ATP + Glycine + 5-Phosphoribosylamine -> ADP + Phosphate + H+ + GAR  (cytosol)
   Genes: purD
   KEGG R04144

9. 10-Formyltetrahydrofolate:5'-phosphoribosylglycinamide formyltransferase, EC 2.1.2.2
   10-Formyltetrahydrofolate + GAR <-> H+ + Tetrahydrofolate + N-Formyl-GAR  (cytosol)
   Genes: purN
   KEGG R04325

10. 10-Formyltetrahydrofolate:5'-phosphoribosyl-5-amino-4-imidazolecarboxamide formyltransferase, EC 2.1.2.3
   10-Formyltetrahydrofolate + AICAR <-> Tetrahydrofolate + FAICAR  (cytosol)
   Genes: purH
   KEGG R04560

11. IMP 1,2-hydrolase (decyclizing), EC 2.1.2.3, 3.5.4.10
   H2O + IMP <-> FAICAR  (cytosol)
   Genes: purH
   KEGG R01127

12. 5'-Phosphoribosylformylglycinamide:L-glutamine amido-ligase (ADP-forming), EC 6.3.5.3
   H2O + ATP + L-Glutamine + N-Formyl-GAR -> ADP + Phosphate + L-Glutamate + H+ + 5'-Phosphoribosylformylglycinamidine  (cytosol)
   Genes: purL and purS and purQ
   KEGG R04463

13. ATP:GDP phosphotransferase, EC 2.7.4.6
   ATP + GDP <-> ADP + GTP  (cytosol)
   Genes: ndk
   KEGG R00330

14. Adenosine 5'-monophosphate phosphohydrolase, EC 3.1.3.5
   H2O + AMP -> Phosphate + Adenosine  (cytosol)
   Genes: SHYC_RS02380
   KEGG R00183

15. Adenosine:phosphate alpha-D-ribosyltransferase, EC 2.4.2.1
   Phosphate + Adenosine <-> Adenine + Ribose 1-phosphate  (cytosol)
   Genes: deoD and deoD
   KEGG R01561

16. AMP:diphosphate phospho-D-ribosyltransferase, EC 2.4.2.7, 2.4.2.8
   PRPP + Adenine -> PPi + AMP + H+  (cytosol)
   Genes: SHYC_RS06195
   KEGG R00190

17. Deoxyadenosine:orthophosphate ribosyltransferase, EC 2.4.2.1
   Phosphate + Deoxyadenosine <-> Adenine + deoxyribose-1-phosphate  (cytosol)
   Genes: deoD and deoD
   KEGG R02557

18. Deoxyguanosine:orthophosphate ribosyltransferase, EC 2.4.2.1, 2.4.2.4
   Phosphate + Deoxyguanosine <-> Guanine + deoxyribose-1-phosphate  (cytosol)
   Genes: deoD and deoD
   KEGG R01969

19. guanosine:phosphate alpha-D-ribosyltransferase, EC 2.4.2.1, 2.4.2.15
   Phosphate + Guanosine <-> Guanine + Ribose 1-phosphate  (cytosol)
   Genes: deoD and deoD
   KEGG R02147

20. GMP:diphosphate 5-phospho-alpha-D-ribosyltransferase, EC 2.4.2.22, 2.4.2.7, 2.4.2.8
   PRPP + Guanine -> PPi + H+ + GMP  (cytosol)
   Genes: hpt
   KEGG R01229

21. inosine-5'-phosphate:NADP+ oxidoreductase (aminating), EC 1.6.6.8, 1.7.1.7
   NADPH + 2 H+ + GMP -> NADP + NH3 + IMP  (cytosol)
   Genes: guaC
   KEGG R01134

22. IMP:L-aspartate ligase (GDP-forming), EC 6.3.4.4
   GTP + L-Aspartate + IMP -> Phosphate + GDP + 2 H+ + Adenylosuccinate  (cytosol)
   Genes: SHYC_RS00150
   KEGG R01135

23. N6-(1,2-dicarboxyethyl)AMP AMP-lyase (fumarate-forming), EC 4.3.2.2
   Adenylosuccinate <-> AMP + Fumarate  (cytosol)
   Genes: purB
   KEGG R01083

24. 1-(5'-Phosphoribosyl)-5-amino-4-(N-succinocarboxamide)-imidazole AMP-lyase, EC 4.3.2.2
   SAICAR <-> H+ + Fumarate + AICAR  (cytosol)
   Genes: purB
   KEGG R04559

25. Inosine 5'-monophosphate phosphohydrolase, EC 3.1.3.5, 3.1.3.99
   H2O + IMP -> Phosphate + Inosine  (cytosol)
   Genes: SHYC_RS02380
   KEGG R01126

26. inosine:phosphate alpha-D-ribosyltransferase, EC 2.4.2.1, 2.4.2.15
   Phosphate + Inosine <-> HYXN + Ribose 1-phosphate  (cytosol)
   Genes: deoD and deoD
   KEGG R01863

27. IMP:diphosphate phospho-D-ribosyltransferase, EC 2.4.2.8
   PRPP + HYXN -> PPi + H+ + IMP  (cytosol)
   Genes: hpt
   KEGG R01132

28. IMP:NAD+ oxidoreductase, EC 1.1.1.205
   H2O + NAD + IMP <-> NADH + H+ + XMP  (cytosol)
   Genes: guaB
   KEGG R01130

29. Xanthosine 5'-phosphate phosphohydrolase, EC 3.1.3.5
   H2O + XMP -> Phosphate + Xanthosine  (cytosol)
   Genes: SHYC_RS02380
   KEGG R02719

30. Xanthosine:orthophosphate ribosyltransferase, EC 2.4.2.-, 2.4.2.1
   Phosphate + Xanthosine <-> XAN + Ribose 1-phosphate  (cytosol)
   Genes: deoD and deoD
   KEGG R02297

31. XMP:pyrophosphate phosphoribosyltransferase, EC 2.4.2.22, 2.4.2.8
   PRPP + XAN -> PPi + H+ + XMP  (cytosol)
   Genes: hpt or xpt
   KEGG R02142

32. Xanthosine-5'-phosphate:ammonia ligase (AMP-forming), EC 6.3.4.1, 6.3.5.2
   ATP + NH3 + XMP -> PPi + AMP + 3 H+ + GMP  (cytosol)
   KEGG R01230

33. Guanosine 5'-monophosphate phosphohydrolase, EC 3.1.3.5
   H2O + GMP -> Phosphate + Guanosine  (cytosol)
   Genes: SHYC_RS02380
   KEGG R01227

34. ATP:GMP phosphotransferase, EC 2.7.4.8
   ATP + H+ + GMP <-> ADP + GDP  (cytosol)
   Genes: gmk
   KEGG R00332

35. Deoxyinosine:orthophosphate ribosyltransferase, EC 2.4.2.1, 2.4.2.4
   Phosphate + Deoxyinosine <-> HYXN + deoxyribose-1-phosphate  (cytosol)
   Genes: deoD and deoD
   KEGG R02748

36. 1-(5-Phosphoribosyl)-5-amino-4-carboxyimidazole:L-aspartate ligase (ADP-forming), EC 6.3.2.6
   ATP + L-Aspartate + 5'-Phosphoribosyl-4-carboxy-5-aminoimidazole -> ADP + Phosphate + H+ + SAICAR  (cytosol)
   Genes: purC
   KEGG R04591

37. ATP:IDP phosphotransferase, EC 2.7.4.6
   ATP + IDP <-> ADP + ITP  (cytosol)
   Genes: ndk
   KEGG R00722

38. ADPribose ribophosphohydrolase, EC 3.6.1.-, 3.6.1.13, 3.6.1.21
   H2O + ADPribose -> AMP + 2 H+ + ribose-5-phosphate  (cytosol)
   Genes: SHYC_RS06865
   KEGG R01054_C00117xC03736

39. 2'-Deoxyadenosine 5'-diphosphate:oxidized-thioredoxin 2'-oxidoreductase, EC 1.17.4.1
   ADP + trdrd -> H2O + dADP + trdox  (cytosol)
   Genes: SHYC_RS05230 and nrdI and nrdE and nrdF and nrdF
   KEGG R02017

40. ATP:dAMP phosphotransferase, EC 2.7.4.11, 2.7.4.3
   ATP + H+ + dAMP <-> ADP + dADP  (cytosol)
   Genes: SHYC_RS03165
   KEGG R01547

41. ATP:dADP phosphotransferase, EC 2.7.4.6
   ATP + dADP <-> ADP + dATP  (cytosol)
   Genes: ndk
   KEGG R01137

42. ATP:GTP 3'-diphosphotransferase, EC 2.7.6.5
   ATP + GTP <-> AMP + 2 H+ + Guanosine 5'-triphosphate,3'-diphosphate  (cytosol)
   Genes: SHYC_RS06200 or (SHYC_RS09075 and SHYC_RS01950)
   KEGG R00429

43. ATP diphosphate-lyase (cyclizing; 3',5'-cyclic-AMP-forming), EC 4.6.1.1
   ATP -> PPi + H+ + cAMP  (cytosol)
   Genes: SHYC_RS09085 or SHYC_RS09085
   KEGG R00089

44. Urea amidohydrolase, EC 3.5.1.5
   H2O + 2 H+ + Urea -> CO2 + 2 NH3  (cytosol)
   Genes: (SHYC_RS01860 and ureC and SHYC_RS01855) or (ureG and SHYC_RS11685 and ureE and SHYC_RS11675)
   KEGG R00131

45. 2',3'-Cyclic AMP 3'-nucleotidohydrolase, EC 3.1.4.16
   H2O + 2',3'-Cyclic AMP -> H+ + 3'-AMP  (cytosol)
   Genes: SHYC_RS08980
   KEGG R03537

46. 2',3'-Cyclic GMP 3'-nucleotidohydrolase, EC 3.1.4.16
   H2O + 2',3'-Cyclic GMP -> H+ + Gp  (cytosol)
   Genes: SHYC_RS08980
   KEGG R05135

47. 2'-Deoxyguanosine 5'-diphosphate:oxidized-thioredoxin 2'-oxidoreductase, EC 1.17.4.1
   GDP + trdrd -> H2O + dGDP + trdox  (cytosol)
   Genes: SHYC_RS05230 and nrdI and nrdE and nrdF and nrdF
   KEGG R02019

48. ATP:(d)GMP phosphotransferase, EC 2.7.4.12, 2.7.4.8
   ATP + H+ + dGMP <-> ADP + dGDP  (cytosol)
   Genes: gmk
   KEGG R02090

49. ATP:carbamate phosphotransferase, EC 2.7.2.2
   ATP + CO2 + NH3 <-> ADP + 2 H+ + Carbamoylphosphate  (cytosol)
   Genes: arcC
   KEGG R00150

50. 2'-Deoxyadenosine 5'-triphosphate:oxydized-thioredoxin 2'-oxidoreductase, EC 1.17.4.2
   ATP + trdrd -> H2O + dATP + trdox  (cytosol)
   Genes: nrdD
   KEGG R02014

51. 2'-Deoxyguanosine 5'-monophosphate phosphohydrolase, EC 3.1.3.5
   H2O + dGMP -> Phosphate + Deoxyguanosine  (cytosol)
   Genes: SHYC_RS02380
   KEGG R01968

52. ATP:deoxyguanosine 5'-phosphotransferase, EC 2.7.1.113
   ATP + Deoxyguanosine <-> ADP + H+ + dGMP  (cytosol)
   Genes: SHYC_RS10590 and SHYC_RS10595
   KEGG R01967

53. ATP:deoxyadenosine 5'-phosphotransferase, EC 2.7.1.76
   ATP + Deoxyadenosine <-> ADP + H+ + dAMP  (cytosol)
   Genes: SHYC_RS10595 and SHYC_RS10590
   KEGG R02089

54. 2'-Deoxyadenosine 5'-monophosphate phosphohydrolase, EC 3.1.3.5
   H2O + dAMP -> Phosphate + Deoxyadenosine  (cytosol)
   Genes: SHYC_RS02380
   KEGG R02088

Genes: hpt, deoD, purB, guaC, SHYC_RS03165, SHYC_RS02380, purK, purE, nrdD, SHYC_RS10590, SHYC_RS10595, SHYC_RS06195, purF, ndk, SHYC_RS00150, gmk, purC, xpt, purH, SHYC_RS06865, purD, SHYC_RS05230, nrdI, nrdE, nrdF, SHYC_RS06200, SHYC_RS09075, SHYC_RS01950, SHYC_RS09085, SHYC_RS01860, ureC, SHYC_RS01855, ureG, SHYC_RS11685, ureE, SHYC_RS11675, purM, SHYC_RS08980, guaB, purL, purS, purQ, arcC, purN